iCT646 (ModelSEED/ModelSEEDDatabase): Methionine Metabolism
Organism: an organism or community that the file does not name
18 reactions and 15 genes.

1. cystathione b-lyase, peroxisomal (CYSTLp), EC 4.4.1.8
   H2O + L-Cystathionine => L-Homocysteine + Ammonium + Pyruvate  (peroxisome)
   Genes: CTRG_01109

2. homoserine O-trans-acetylase (HSERTA), EC 2.3.1.31
   Acetyl-CoA + L-Homoserine => CoA + O-Acetyl-L-homoserine  (cytoplasm)
   Genes: CTRG_00901

3. metb1 (METB1), EC 2.5.1.48
   L-Cysteine + O-Acetyl-L-homoserine => H+ + Acetate + L-Cystathionine  (cytoplasm)
   Genes: CTRG_04348

4. cystathionine g-lyase (CYSTGL), EC 4.4.1.1
   H2O + L-Cystathionine => 2-Oxobutanoate + Ammonium + L-Cysteine  (cytoplasm)
   Genes: CTRG_03091

5. O-succinylhomoserine lyase (elimination), reversible (SHSL4r), EC 2.5.1.48
   H2O + O-Succinyl-L-homoserine <=> H+ + 2-Oxobutanoate + Ammonium + Succinate  (cytoplasm)
   Genes: CTRG_04348

6. O-succinylhomoserine lyase (L-cysteine) (SHSL1), EC 2.5.1.48
   L-Cysteine + O-Succinyl-L-homoserine => H+ + L-Cystathionine + Succinate  (cytoplasm)
   Genes: CTRG_04348

7. cystathionine b-lyase (CYSTL), EC 4.4.1.8
   H2O + L-Cystathionine => Pyruvate + Ammonium + L-Homocysteine  (cytoplasm)
   Genes: CTRG_01109

8. methionine synthase (METS), EC 2.1.1.14
   L-Homocysteine + 5-Methyltetrahydrofolate => H+ + 5,6,7,8-Tetrahydrofolate + L-Methionine  (cytoplasm)
   Genes: CTRG_00928

9. methionine adenosyltransferase (METAT), EC 2.5.1.6
   H2O + ATP + L-Methionine => Phosphate + Diphosphate + S-Adenosyl-L-methionine  (cytoplasm)
   Genes: CTRG_04100

10. adenosylmethionine decarboxylase (ADMDC), EC 4.1.1.50
   H+ + S-Adenosyl-L-methionine => CO2 + S-Adenosylmethioninamine  (cytoplasm)
   Genes: CTRG_05287

11. diphthine synthase (DIPS), EC 2.1.1.98
   S-Adenosyl-L-methionine + 2-(3-Carboxy-3-aminopropyl)-L-histidine => H+ + S-Adenosyl-L-homocysteine + 2-[3-Carboxy-3-(methylammonio)propyl]-L-histidine  (cytoplasm)
   Genes: CTRG_05542

12. adenosylhomocysteinase (AHCi), EC 3.3.1.1
   H2O + S-Adenosyl-L-homocysteine => Adenosine + L-Homocysteine  (cytoplasm)
   Genes: CTRG_06049

13. 5-methyltetrahydropteroyltriglutamate-homocysteine S-methyltransferase (MHPGLUT), EC 2.1.1.14
   L-Homocysteine + 5-Methyltetrahydropteroyltri-L-glutamate => L-Methionine + Tetrahydropteroyltri-L-glutamate  (cytoplasm)
   Genes: CTRG_00928

14. 5'-methylthioadenosine phosphorylase (MTAP), EC 2.4.2.28
   Phosphate + 5-Methylthioadenosine => Adenine + 5-Methylthio-5-deoxy-D-ribose 1-phosphate  (cytoplasm)
   Genes: CTRG_06211

15. 5-methylthioribose-1-phosphate isomerase (MTRI), EC 5.3.1.23
   5-Methylthio-5-deoxy-D-ribose 1-phosphate <=> 5-Methylthio-5-deoxy-D-ribulose 1-phosphate  (cytoplasm)
   Genes: CTRG_01295

16. 5-Methylthio-5-deoxy-D-ribulose 1-phosphate dehydratase (MDRPD), EC 4.2.1.109
   5-Methylthio-5-deoxy-D-ribulose 1-phosphate => H2O + 2,3-diketo-5-methylthio-1-phosphopentane  (cytoplasm)
   Genes: CTRG_05546

17. 2,3-diketo-5-methylthio-1-phosphopentane degradation reaction (DKMPPD2), EC 3.1.3.77
   3 H2O + 2,3-diketo-5-methylthio-1-phosphopentane => 6 H+ + Phosphate + Formate + 2-keto-4-methylthiobutyrate  (cytoplasm)
   Genes: CTRG_01277 and CTRG_04094

18. 2-keto-4-methylthiobutyrate transamination (UNK3), EC 2.6.1.5, 2.6.1.57
   L-Glutamate + 2-keto-4-methylthiobutyrate => 2-Oxoglutarate + L-Methionine  (cytoplasm)
   Genes: CTRG_01079